# beta-Alanine metabolism - Thermus thermophilus JL-18
KEGG pathway ttl00410
Organism: Thermus thermophilus JL-18 (Prokaryotes > Bacteria > Deinococcota > Thermus)
Projected from a reference pathway through KEGG orthologs, so not all of it need apply to this organism.
Class: Metabolism > Metabolism of other amino acids

Reactions
3-Oxopropanoate => Acetyl-CoA. 3-Oxopropanoate + CoA + NAD+ <=> Acetyl-CoA + CO2 + NADH + H+ (R00705, EC 1.2.1.18, 1.2.1.27). Catalysed by malonate-semialdehyde dehydrogenase (acetylating) / methylmalonate-semialdehyde dehydrogenase: TtJL18_2080.
3-Oxopropanoate => Acetyl-CoA. 3-Oxopropanoate + CoA + NADP+ <=> Acetyl-CoA + CO2 + NADPH + H+ (R00706, EC 1.2.1.18). Catalysed by malonate-semialdehyde dehydrogenase (acetylating) / methylmalonate-semialdehyde dehydrogenase: TtJL18_2080.
beta-Alanine <=> 3-Oxopropanoate. beta-Alanine + 2-Oxoglutarate <=> 3-Oxopropanoate + L-Glutamate (R00908, EC 2.6.1.19, 2.6.1.55). Catalysed by 4-aminobutyrate aminotransferase: TtJL18_1184; taurine---2-oxoglutarate transaminase: TtJL18_2079.
beta-Alanine => Pantothenate. ATP + (R)-Pantoate + beta-Alanine <=> AMP + Diphosphate + Pantothenate (R02473, EC 6.3.2.1). Catalysed by pantoate--beta-alanine ligase: TtJL18_0269.
L-Aspartate => beta-Alanine. L-Aspartate <=> beta-Alanine + CO2 (R00489, EC 4.1.1.11). Catalysed by aspartate 1-decarboxylase: TtJL18_1466.
